Model Exported from COBRA Toolbox (pwendering/COMMIT): Reactions with no subsystem (part 8 of 9)
Organism: an organism or community that the file does not name
1793 reactions and 1234 genes.

reaction | equation | compartment | EC | gene rule | PMID
MNXR101256_c | H+ + L-Lysine -> CO2 + cadaverine | cytosol | - | Soil796|Soil796.peg.2183 | -
MNXR112205_c | H+ + 2-C-methyl-D-erythritol 2,4-cyclodiphosphate + 4 Reduced ferredoxin -> H2O + 1-hydroxy-2-methyl-2-(E)-butenyl 4-diphosphate + 4 Oxidized ferredoxin | cytosol | - | Soil796|Soil796.peg.1434 or Soil796|Soil796.peg.2089 or Soil796|Soil796.peg.2160 or Soil796|Soil796.peg.538 or Soil796|Soil796.peg.1970 or Soil796|Soil796.peg.4917 | -
MNXR108126_c | 2 H+ + O2 + 2 Stearoyl acyl carrier protein + 4 Reduced ferredoxin -> 2 H2O + 2 Octadecenoyl ACP + 4 Oxidized ferredoxin | cytosol | - | Soil796|Soil796.peg.2869 | -
MNXR104060_c | ADP + Reduced thioredoxin -> Oxidized thioredoxin + H2O + DADP | cytosol | - | Soil796|Soil796.peg.3309 | -
MNXR104062_c | GDP + Reduced thioredoxin -> Oxidized thioredoxin + H2O + DGDP | cytosol | - | Soil796|Soil796.peg.4272 | -
MNXR104066_c | UDP + Reduced thioredoxin -> Oxidized thioredoxin + H2O + DUDP | cytosol | - | Soil796|Soil796.peg.4272 | -
MNXR104070_c | ATP + Reduced thioredoxin -> Oxidized thioredoxin + H2O + DATP | cytosol | - | Soil796|Soil796.peg.4272 | -
MNXR104073_c | GTP + Reduced thioredoxin -> Oxidized thioredoxin + H2O + DGTP | cytosol | - | Soil796|Soil796.peg.4376 | -
MNXR104815_c | Hydrogen peroxide + Reduced thioredoxin -> Oxidized thioredoxin + 2 H2O | cytosol | - | Soil796|Soil796.peg.992 | -
MNXR95622_c | Thiosulfate + O Acetyl L homoserine + Reduced thioredoxin -> H+ + Sulfite + Homocysteine + Oxidized thioredoxin + Acetate | cytosol | - | Soil796|Soil796.peg.2762 and Soil796|Soil796.peg.2762 | -
MNXR95901_c | Adenosine 5'-phosphosulfate + Reduced thioredoxin -> H+ + Sulfite + AMP + Oxidized thioredoxin | cytosol | - | Soil796|Soil796.peg.2584 | -
MNXR102376_c | 3'-Phosphoadenylyl sulfate + Reduced thioredoxin -> H+ + Sulfite + Oxidized thioredoxin + Adenosine 3',5'-bisphosphate | cytosol | - | Soil796|Soil796.peg.2584 | -
MNXR141944_c | Beta-Alanine + ATP + Pantoate -> 2 H+ + Diphosphate + AMP + (R)-Pantothenate | cytosol | - | Soil796|Soil796.peg.3729 and Soil796|Soil796.peg.3728 | -
MNXR141840_c | H2O + L-Arginine -> Ammonium + Citrulline | cytosol | - | Soil796|Soil796.peg.3564 or Soil796|Soil796.peg.4822 or Soil796|Soil796.peg.408 or Soil796|Soil796.peg.37 | -
MNXR104339_c | L-Serine -> Ammonium + Pyruvate | cytosol | - | Soil796|Soil796.peg.2275 | -
MNXR138793_c | S-Ribosyl-L-homocysteine + H2O -> D-Ribose + L-Homocysteine | cytosol | - | Soil796|Soil796.peg.1497 | -
MNXR140148_c | D-Ribose + ATP -> H+ + ADP + ribose 5 phosphate | cytosol | - | Soil796|Soil796.peg.2030 or Soil796|Soil796.peg.2169 or Soil796|Soil796.peg.2021 or Soil796|Soil796.peg.2026 or Soil796|Soil796.peg.1989 or Soil796|Soil796.peg.2143 or Soil796|Soil796.peg.2105 | -
MNXR101448_c | NADH + 2-C-methyl-D-erythritol 2,4-cyclodiphosphate -> H2O + 1-hydroxy-2-methyl-2-(E)-butenyl 4-diphosphate + NAD+ | cytosol | - | Soil796|Soil796.peg.2578 or Soil796|Soil796.peg.2754 | -
MNXR100927_c | 2 H+ + Malonyl-[acyl-carrier protein] + Palmitoyl-ACP (n-C16:0ACP) + NADPH -> CO2 + NADP+ + (R)-3-Hydroxyoctadecanoyl-[acyl-carrier protein] + Acyl carrier protein | cytosol | - | Soil796|Soil796.peg.1202 or Soil796|Soil796.peg.4561 | -
MNXR96391_c | 19 H+ + Acetoacetyl-ACP + 6 Malonyl-[acyl-carrier protein] + 13 NADPH -> 6 CO2 + 7 H2O + 13 NADP+ + Cis-hexadec-9-enoyl-[acyl-carrier protein] (n-C16:1) + 6 Acyl carrier protein | cytosol | - | Soil796|Soil796.peg.3199 or Soil796|Soil796.peg.3209 | -
MNXR96395_c | 23 H+ + Acetoacetyl-ACP + 7 Malonyl-[acyl-carrier protein] + 16 NADPH -> 7 CO2 + 8 H2O + Octadecanoyl-ACP (n-C18:0ACP) + 16 NADP+ + 7 Acyl carrier protein | cytosol | - | Soil796|Soil796.peg.1561 | -
MNXR96398_c | 22 H+ + Acetoacetyl-ACP + 7 Malonyl-[acyl-carrier protein] + 15 NADPH -> 7 CO2 + 8 H2O + 15 NADP+ + Cis-octadec-11-enoyl-[acyl-carrier protein] (n-C18:1) + 7 Acyl carrier protein | cytosol | - | - | -
MNXR101327_c | H+ + Malonyl-[acyl-carrier protein] -> Acetyl-ACP + CO2 | cytosol | - | Soil796|Soil796.peg.3138 | -
MNXR109245_c | Malonyl-[acyl-carrier protein] + Butyryl ACP -> CO2 + 3-Oxohexanoyl-[acyl-carrier protein] + Acyl carrier protein | cytosol | - | Soil796|Soil796.peg.2576 | -
MNXR109254_c | Decanoyl ACP + Malonyl-[acyl-carrier protein] -> CO2 + 3-Oxododecanoyl-[acyl-carrier protein] + Acyl carrier protein | cytosol | - | Soil796|Soil796.peg.3792 | -
MNXR109257_c | Malonyl-[acyl-carrier protein] + Myristoyl ACP -> CO2 + 3-Oxohexadecanoyl-[acyl-carrier protein] + Acyl carrier protein | cytosol | - | Soil796|Soil796.peg.1312 or Soil796|Soil796.peg.1301 | -
MNXR115237_c | H+ + Malonyl-[acyl-carrier protein] + a 2,3,4-saturated fatty acyl-[acp] -> CO2 + Acyl carrier protein + a 3-oxoacyl-[acp] | cytosol | - | Soil796|Soil796.peg.2584 | -
MNXR107713_c | H+ + NADPH + a 3-oxoacyl-[acp] -> NADP+ + (3R)-3-Hydroxyacyl-[acyl-carrier protein] | cytosol | - | Soil796|Soil796.peg.1582 or Soil796|Soil796.peg.1581 or Soil796|Soil796.peg.1577 | -
MNXR113571_c | (3R)-3-Hydroxyacyl-[acyl-carrier protein] -> H2O + a trans-2-enoyl-[acyl-carrier protein] | cytosol | - | Soil796|Soil796.peg.1512 | -
MNXR115859_c | H+ + NADPH + a trans-2-enoyl-[acyl-carrier protein] -> NADP+ + a 2,3,4-saturated fatty acyl-[acp] | cytosol | - | Soil796|Soil796.peg.1544 | -
MNXR115858_c | H+ + NADH + a trans-2-enoyl-[acyl-carrier protein] -> NAD+ + a 2,3,4-saturated fatty acyl-[acp] | cytosol | - | Soil796|Soil796.peg.3447 or Soil796|Soil796.peg.3903 or Soil796|Soil796.peg.457 | -
MNXR94951_c | NADP+ + R 3 Hydroxybutanoyl acyl carrier protein <-> Acetoacetyl-ACP + NADPH | cytosol | - | - | -
MNXR117984_c | 3 Acetoacetyl-ACP + ATP + ddca -> Diphosphate + AMP + 2 Dodecanoyl ACP | cytosol | - | Soil796|Soil796.peg.591 | -
MNXR117985_c | 3 Acetoacetyl-ACP + ATP + Myristic acid -> Diphosphate + AMP + 2 Myristoyl ACP | cytosol | - | Soil796|Soil796.peg.1885 or Soil796|Soil796.peg.2393 | -
MNXR109256_c | NADP+ + Myristoyl ACP <-> H+ + Trans-Tetradec-2-enoyl-[acyl-carrier protein] + NADPH | cytosol | - | Soil796|Soil796.peg.2030 or Soil796|Soil796.peg.2169 or Soil796|Soil796.peg.2021 or Soil796|Soil796.peg.2026 or Soil796|Soil796.peg.1989 or Soil796|Soil796.peg.2143 or Soil796|Soil796.peg.2105 | -
MNXR109255_c | 2 H+ + NADH + Trans-Tetradec-2-enoyl-[acyl-carrier protein] -> Myristoyl ACP + NAD+ | cytosol | - | Soil796|Soil796.peg.1163 | -
MNXR109250_c | NADP+ + Octanoyl ACP <-> H+ + Trans-Oct-2-enoyl-[acyl-carrier protein] + NADPH | cytosol | - | Soil796|Soil796.peg.1593 or Soil796|Soil796.peg.2100 | -
MNXR108883_c | 2 H+ + NADH + But-2-enoyl-[acyl-carrier protein] -> Butyryl ACP + NAD+ | cytosol | - | Soil796|Soil796.peg.1940 or Soil796|Soil796.peg.167 or Soil796|Soil796.peg.2026 or Soil796|Soil796.peg.4722 or Soil796|Soil796.peg.2105 or Soil796|Soil796.peg.2119 or Soil796|Soil796.peg.5122 or Soil796|Soil796.peg.161 or Soil796|Soil796.peg.4017 or Soil796|Soil796.peg.4143 or Soil796|Soil796.peg.4069 or Soil796|Soil796.peg.4872 or Soil796|Soil796.peg.2030 or Soil796|Soil796.peg.2182 or Soil796|Soil796.peg.2112 or Soil796|Soil796.peg.1623 or Soil796|Soil796.peg.2066 or Soil796|Soil796.peg.4084 or Soil796|Soil796.peg.4104 or Soil796|Soil796.peg.4140 or Soil796|Soil796.peg.2169 or Soil796|Soil796.peg.4122 or Soil796|Soil796.peg.4103 or Soil796|Soil796.peg.2022 or Soil796|Soil796.peg.1201 or Soil796|Soil796.peg.4108 or Soil796|Soil796.peg.4117 or Soil796|Soil796.peg.1141 or Soil796|Soil796.peg.5050 or Soil796|Soil796.peg.4838 or Soil796|Soil796.peg.3022 or Soil796|Soil796.peg.3362 or Soil796|Soil796.peg.4015 or Soil796|Soil796.peg.4048 or Soil796|Soil796.peg.2165 or Soil796|Soil796.peg.4073 or Soil796|Soil796.peg.443 or Soil796|Soil796.peg.2215 or Soil796|Soil796.peg.3285 | -
MNXR122846_c | Butyryl ACP + NADP+ <-> H+ + NADPH + a (2E)-but-2-enoyl-[acp] | cytosol | - | Soil796|Soil796.peg.2030 or Soil796|Soil796.peg.2169 or Soil796|Soil796.peg.2021 or Soil796|Soil796.peg.1593 or Soil796|Soil796.peg.2100 or Soil796|Soil796.peg.2026 or Soil796|Soil796.peg.1989 or Soil796|Soil796.peg.2143 or Soil796|Soil796.peg.2105 | -
MNXR115599_c | R 3 Hydroxybutanoyl acyl carrier protein <-> H2O + a (2E)-but-2-enoyl-[acp] | cytosol | - | Soil796|Soil796.peg.2373 | -
MNXR108884_c | Butyryl ACP + NADP+ <-> H+ + But-2-enoyl-[acyl-carrier protein] + NADPH | cytosol | - | Soil796|Soil796.peg.4819 | -
MNXR95805_c | N-Acetyl-D-mannosamine + ATP -> H+ + N-Acetyl-D-mannosamine 6-phosphate + ADP | cytosol | - | Soil796|Soil796.peg.1569 | -
MNXR95804_c | N-Acetyl-D-mannosamine 6-phosphate <-> N-Acetyl-D-glucosamine 6-phosphate | cytosol | - | Soil796|Soil796.peg.298 | -
MNXR118551_c | CoA + Hexanoate (n-C6:0) + ATP -> Diphosphate + AMP + Hexanoyl CoA | cytosol | - | Soil796|Soil796.peg.2159 or Soil796|Soil796.peg.2511 | -
MNXR95304_c | FAD + Octanoyl-CoA (n-C8:0CoA) <-> FADH2 + Trans-Oct-2-enoyl-CoA | cytosol | - | Soil796|Soil796.peg.1659 or Soil796|Soil796.peg.2015 or Soil796|Soil796.peg.2229 or Soil796|Soil796.peg.3535 or Soil796|Soil796.peg.3559 or Soil796|Soil796.peg.4053 or Soil796|Soil796.peg.4563 | -
MNXR97888_c | (S)-3-Hydroxyoctanoyl-CoA <-> H2O + Trans-Oct-2-enoyl-CoA | cytosol | - | Soil796|Soil796.peg.717 | -
MNXR95310_c | H+ + NADH + Trans-Oct-2-enoyl-CoA -> Octanoyl-CoA (n-C8:0CoA) + NAD+ | cytosol | - | Soil796|Soil796.peg.293 or Soil796|Soil796.peg.1331 or Soil796|Soil796.peg.1978 or Soil796|Soil796.peg.4078 or Soil796|Soil796.peg.291 or Soil796|Soil796.peg.1979 or Soil796|Soil796.peg.1330 or Soil796|Soil796.peg.4079 or Soil796|Soil796.peg.2023 or Soil796|Soil796.peg.4133 or Soil796|Soil796.peg.1976 or Soil796|Soil796.peg.4776 or Soil796|Soil796.peg.1328 or Soil796|Soil796.peg.289 | -
MNXR99140_c | H2O + Octanoyl-CoA (n-C8:0CoA) -> H+ + CoA + Octanoate (n-C8:0) | cytosol | - | Soil796|Soil796.peg.1593 or Soil796|Soil796.peg.2025 or Soil796|Soil796.peg.2040 or Soil796|Soil796.peg.2555 or Soil796|Soil796.peg.2657 or Soil796|Soil796.peg.3507 or Soil796|Soil796.peg.3556 or Soil796|Soil796.peg.445 or Soil796|Soil796.peg.5131 or Soil796|Soil796.peg.7 or Soil796|Soil796.peg.968 | -
MNXR99205_c | CoA + ATP + Octanoate (n-C8:0) -> Diphosphate + AMP + Octanoyl-CoA (n-C8:0CoA) | cytosol | - | Soil796|Soil796.peg.1567 | -
MNXR117687_c | Octanoyl-CoA (n-C8:0CoA) + O2 -> Hydrogen peroxide + Trans-Oct-2-enoyl-CoA | cytosol | - | Soil796|Soil796.peg.1593 or Soil796|Soil796.peg.1647 or Soil796|Soil796.peg.2100 or Soil796|Soil796.peg.1908 | -
MNXR104877_c | trimethylamine + coenzyme M <-> methyl-CoM + dimethylamine | cytosol | - | Soil796|Soil796.peg.545 or Soil796|Soil796.peg.2116 or Soil796|Soil796.peg.2147 or Soil796|Soil796.peg.2094 | -
MNXR113388_c | coenzyme M + dimethylamine <-> methylamine + methyl-CoM | cytosol | - | Soil796|Soil796.peg.2246 | -
MNXR97891_c | H2O + Trans-Tetradec-2-enoyl-CoA -> (S)-3-Hydroxytetradecanoyl-CoA | cytosol | - | Soil796|Soil796.peg.2364 | -
MNXR100547_c_2 | (S)-3-Hydroxytetradecanoyl-CoA + NAD+ -> H+ + NADH + 3-Oxotetradecanoyl-CoA | cytosol | - | Soil796|Soil796.peg.4819 | -
MNXR97892_c | H2O + Trans-Hexadec-2-enoyl-CoA -> (S)-3-Hydroxyhexadecanoyl-CoA | cytosol | - | Soil796|Soil796.peg.2364 or Soil796|Soil796.peg.4226 or Soil796|Soil796.peg.2216 or Soil796|Soil796.peg.1659 or Soil796|Soil796.peg.5081 or Soil796|Soil796.peg.3559 or Soil796|Soil796.peg.2041 or Soil796|Soil796.peg.1682 or Soil796|Soil796.peg.2551 or Soil796|Soil796.peg.551 or Soil796|Soil796.peg.4005 or Soil796|Soil796.peg.1718 or Soil796|Soil796.peg.4558 or Soil796|Soil796.peg.2532 or Soil796|Soil796.peg.3607 or Soil796|Soil796.peg.5129 or Soil796|Soil796.peg.3509 or Soil796|Soil796.peg.2528 or Soil796|Soil796.peg.4071 or Soil796|Soil796.peg.202 or Soil796|Soil796.peg.4012 or Soil796|Soil796.peg.2543 | -
MNXR100548_c_2 | NAD+ + (S)-3-Hydroxyhexadecanoyl-CoA -> H+ + NADH + 3-Oxohexadecanoyl-CoA | cytosol | - | - | -
MNXR95203_c_2 | CoA + 3-Oxohexadecanoyl-CoA -> Acetyl-CoA + Tetradecanoyl-CoA (n-C14:0CoA) | cytosol | - | Soil796|Soil796.peg.3156 | -
MNXR104659_c | Trans-Dec-2-enoyl-[acyl-carrier protein] <-> Cis-dec-3-enoyl-[acyl-carrier protein] (n-C10:1) | cytosol | - | Soil796|Soil796.peg.4131 | -
MNXR109252_c | Decanoyl ACP + NAD+ <-> H+ + NADH + Trans-Dec-2-enoyl-[acyl-carrier protein] | cytosol | - | Soil796|Soil796.peg.3447 or Soil796|Soil796.peg.3903 or Soil796|Soil796.peg.457 | -
MNXR109253_c | Decanoyl ACP + NADP+ <-> H+ + Trans-Dec-2-enoyl-[acyl-carrier protein] + NADPH | cytosol | - | Soil796|Soil796.peg.2158 or Soil796|Soil796.peg.1752 or Soil796|Soil796.peg.2096 or Soil796|Soil796.peg.2393 or Soil796|Soil796.peg.2241 or Soil796|Soil796.peg.1892 or Soil796|Soil796.peg.2224 or Soil796|Soil796.peg.3686 | -
MNXR122928_c | (R)-3-Hydroxydecanoyl-[acyl-carrier protein] <-> H2O + a (2E)-dec-2-enoyl-[acp] | cytosol | - | Soil796|Soil796.peg.1692 | -
MNXR122849_c | Decanoyl ACP + NADP+ <-> H+ + NADPH + a (2E)-dec-2-enoyl-[acp] | cytosol | - | Soil796|Soil796.peg.2030 or Soil796|Soil796.peg.2169 or Soil796|Soil796.peg.2021 or Soil796|Soil796.peg.1593 or Soil796|Soil796.peg.2100 or Soil796|Soil796.peg.2026 or Soil796|Soil796.peg.1989 or Soil796|Soil796.peg.2143 or Soil796|Soil796.peg.2105 | -
MNXR95386_c | Citrate <-> H2O + cis Aconitate | cytosol | - | Soil796|Soil796.peg.2459 or Soil796|Soil796.peg.4457 | -
MNXR95387_c | Isocitrate <-> H2O + cis Aconitate | cytosol | - | Soil796|Soil796.peg.4796 | -
MNXR115664_c | H2O + cis Aconitate <-> D-threo-isocitrate | cytosol | - | Soil796|Soil796.peg.3189 | -
MNXR115984_c | D-threo-isocitrate + NAD+ -> NADH + CO2 + 2-Oxoglutarate | cytosol | - | Soil796|Soil796.peg.987 | -
MNXR118496_c | Citrate <-> D-threo-isocitrate | cytosol | - | Soil796|Soil796.peg.168 or Soil796|Soil796.peg.2231 or Soil796|Soil796.peg.4074 or Soil796|Soil796.peg.1426 or Soil796|Soil796.peg.2103 | -
MNXR123084_c | D-threo-isocitrate + NADP+ <-> H+ + Oxalosuccinate + NADPH | cytosol | - | Soil796|Soil796.peg.755 | -
MNXR105305_c | H+ + Oxalosuccinate -> CO2 + 2-Oxoglutarate | cytosol | - | Soil796|Soil796.peg.3391 | -
MNXR105340_c | NADP+ + Isocitrate <-> H+ + Oxalosuccinate + NADPH | cytosol | - | Soil796|Soil796.peg.2681 and Soil796|Soil796.peg.2681 | -
MNXR106924_c | CoA + Citrate + ATP -> (3S)-citryl-CoA + ADP + Phosphate | cytosol | - | Soil796|Soil796.peg.2453 or Soil796|Soil796.peg.3207 or Soil796|Soil796.peg.4632 or Soil796|Soil796.peg.3206 | -
MNXR95318_c | FADH2 + Dimethylacryloyl CoA -> H+ + FAD + Isovaleryl-CoA | cytosol | - | Soil796|Soil796.peg.4069 or Soil796|Soil796.peg.4872 or Soil796|Soil796.peg.2182 or Soil796|Soil796.peg.2030 or Soil796|Soil796.peg.2112 or Soil796|Soil796.peg.1623 or Soil796|Soil796.peg.2066 or Soil796|Soil796.peg.4084 or Soil796|Soil796.peg.1940 or Soil796|Soil796.peg.167 or Soil796|Soil796.peg.2026 or Soil796|Soil796.peg.4722 or Soil796|Soil796.peg.2105 or Soil796|Soil796.peg.5122 or Soil796|Soil796.peg.2119 or Soil796|Soil796.peg.4017 or Soil796|Soil796.peg.161 or Soil796|Soil796.peg.4143 or Soil796|Soil796.peg.1141 or Soil796|Soil796.peg.5050 or Soil796|Soil796.peg.4838 or Soil796|Soil796.peg.4015 or Soil796|Soil796.peg.3362 or Soil796|Soil796.peg.3022 or Soil796|Soil796.peg.4048 or Soil796|Soil796.peg.4073 or Soil796|Soil796.peg.2165 or Soil796|Soil796.peg.443 or Soil796|Soil796.peg.2215 or Soil796|Soil796.peg.3285 or Soil796|Soil796.peg.4104 or Soil796|Soil796.peg.4140 or Soil796|Soil796.peg.2169 or Soil796|Soil796.peg.4122 or Soil796|Soil796.peg.4103 or Soil796|Soil796.peg.1201 or Soil796|Soil796.peg.2022 or Soil796|Soil796.peg.4108 or Soil796|Soil796.peg.4117 | -
MNXR142034_c | NAD+ + 3 Isopropylmalate <-> H+ + NADH + 3-Carboxy-4-methyl-2-oxopentanoate | cytosol | - | Soil796|Soil796.peg.3575 or Soil796|Soil796.peg.399 | -
MNXR113436_c | NAD+ + 3-Carboxy-2-hydroxy-4-methylpentanoate -> NADH + CO2 + 4-Methyl-2-oxopentanoate | cytosol | - | Soil796|Soil796.peg.1580 or Soil796|Soil796.peg.4141 or Soil796|Soil796.peg.3924 | -
MNXR100904_c | (R)-2,3-Dihydroxy-3-methylbutanoate + NADP+ <-> H+ + 2 Oxo 3 hydroxyisovalerate + NADPH | cytosol | - | Soil796|Soil796.peg.733 or Soil796|Soil796.peg.734 | -
MNXR107914_c | ALCTT <-> 2 Oxo 3 hydroxyisovalerate | cytosol | - | Soil796|Soil796.peg.3982 and Soil796|Soil796.peg.3982 | -
MNXR134439_c | NADP+ + 2 3 Dihydroxy isovalerate <-> H+ + 2 Oxo 3 hydroxyisovalerate + NADPH | cytosol | - | Soil796|Soil796.peg.1421 | -
MNXR100906_c | (S)-2-Acetolactate <-> 2 Oxo 3 hydroxyisovalerate | cytosol | - | Soil796|Soil796.peg.1 | -
MNXR103260_c | H2O + O-Phospho-L-serine -> L-Serine + Phosphate | cytosol | - | Soil796|Soil796.peg.2576 | -
MNXR106681_c | (-)-Ureidoglycolate -> Urea + Glyoxylate | cytosol | - | Soil796|Soil796.peg.764 | -
MNXR95768_c | 2 H+ + 2 H2O + Allantoate -> CO2 + 2 Ammonium + (-)-Ureidoglycolate | cytosol | - | Soil796|Soil796.peg.2756 | -
MNXR107497_c | 2 H+ + H2O + Allantoate -> CO2 + 2 Ammonium + (S)-ureidoglycine | cytosol | - | Soil796|Soil796.peg.1008 | -
MNXR109676_c | H2O + (S)-ureidoglycine -> 2 Ammonium + (-)-Ureidoglycolate | cytosol | - | Soil796|Soil796.peg.585 | -
MNXR105163_c | Uridine + GTP -> H+ + GDP + UMP | cytosol | - | Soil796|Soil796.peg.3347 | -
MNXR102314_c | H+ + O2 + Phenylacetyl-CoA + NADPH -> Ring 1,2-epoxyphenylacetyl-CoA + H2O + NADP+ | cytosol | - | Soil796|Soil796.peg.2338 | -
MNXR103993_c | Ring 1,2-epoxyphenylacetyl-CoA <-> 2-oxepin-2(3H)-ylideneacetyl-CoA | cytosol | - | Soil796|Soil796.peg.1499 | -
MNXR102240_c | 2 H2O + 2-oxepin-2(3H)-ylideneacetyl-CoA + NADP+ -> 2 H+ + 3-oxo-5,6-dehydrosuberyl-CoA + NADPH | cytosol | - | Soil796|Soil796.peg.2275 | -
MNXR102241_c | CoA + 3-oxo-5,6-dehydrosuberyl-CoA -> Acetyl-CoA + 2,3-dehydroadipyl-CoA | cytosol | - | Soil796|Soil796.peg.3205 | -
MNXR97357_c | H2O + 2,3-dehydroadipyl-CoA <-> (3S)-3-Hydroxyadipyl-CoA | cytosol | - | Soil796|Soil796.peg.2960 | -
MNXR100555_c | (3S)-3-Hydroxyadipyl-CoA + NAD+ <-> H+ + NADH + 3-Oxoadipyl-CoA | cytosol | - | Soil796|Soil796.peg.3578 | -
MNXR110666_c | (3S)-3-Hydroxyadipyl-CoA <-> H2O + trans-2,3-dehydroadipyl-coA | cytosol | - | Soil796|Soil796.peg.2584 | -
MNXR113241_c | CoA + 2 3-oxo-5,6-dehydrosuberyl-CoA -> Acetyl-CoA + trans-2,3-dehydroadipyl-coA | cytosol | - | Soil796|Soil796.peg.2396 or Soil796|Soil796.peg.3900 | -
MNXR113239_c | 2-(1,2-Epoxy-1,2-dihydrophenyl)acetyl-CoA <-> 2 2-oxepin-2(3H)-ylideneacetyl-CoA | cytosol | - | Soil796|Soil796.peg.1321 | -
MNXR102613_c | H2 + O2 + Phenylacetyl-CoA -> 1,2-Dihydroxy-1,2-dihydrophenylacetyl-CoA | cytosol | - | - | -
MNXR97429_c | CoA + 2 H2O + 1,2-Dihydroxy-1,2-dihydrophenylacetyl-CoA -> H+ + H2 + Acetyl-CoA + (3S)-3-Hydroxyadipyl-CoA | cytosol | - | Soil796|Soil796.peg.2200 or Soil796|Soil796.peg.2355 | -
MNXR97880_c | H2 + 2 Ferredoxin (oxidized) 2[4Fe-4S] <-> 2 H+ + 2 Ferredoxin (reduced) 2[4Fe-4S] | cytosol | - | Soil796|Soil796.peg.1419 or Soil796|Soil796.peg.2553 or Soil796|Soil796.peg.4050 or Soil796|Soil796.peg.5087 or Soil796|Soil796.peg.5124 or Soil796|Soil796.peg.5134 | -
MNXR113240_c | H+ + O2 + Phenylacetyl-CoA + NADPH -> H2O + 2-(1,2-Epoxy-1,2-dihydrophenyl)acetyl-CoA + NADP+ | cytosol | - | Soil796|Soil796.peg.2828 | -
MNXR135123_c_r | 16 H2O + 16 ATP + N2 + 8 e(-) -> 6 H+ + 2 Ammonium + H2 + 16 ADP + 16 Phosphate | cytosol | - | - | -
MNXR100634_c | 3-Hydroxy-2-methylpropanoate + NAD+ <-> H+ + NADH + 3 Oxo 2 methylpropanoate | cytosol | - | Soil796|Soil796.peg.2050 | -
MNXR114956_c | CoA + H2O + 3 Oxo 2 methylpropanoate + NAD+ -> H+ + NADH + Bicarbonate + Propanoyl-CoA | cytosol | - | Soil796|Soil796.peg.318 | -
MNXR95319_c | FADH2 + 2-Methylprop-2-enoyl-CoA -> H+ + FAD + Isobutyryl-CoA | cytosol | - | Soil796|Soil796.peg.4253 | -
MNXR107368_c | H2O + L-Isoleucine + NAD+ <-> H+ + NADH + Ammonium + (S)-3-Methyl-2-oxopentanoate | cytosol | - | Soil796|Soil796.peg.719 | -
MNXR97360_c | (R)-2,3-Dihydroxy-3-methylpentanoate -> H2O + R 2 Oxo 3 methylpentanoate | cytosol | - | Soil796|Soil796.peg.20 | -
MNXR100816_c | H2O + L-Isoleucine + NAD+ <-> H+ + NADH + Ammonium + R 2 Oxo 3 methylpentanoate | cytosol | - | Soil796|Soil796.peg.1739 or Soil796|Soil796.peg.4747 or (Soil796|Soil796.peg.1739 and Soil796|Soil796.peg.1740 and Soil796|Soil796.peg.211) | -
MNXR97412_c | H+ + O-Succinylbenzoyl-CoA -> 1,4-dihydroxy-2-napthoyl-CoA + H2O | cytosol | - | Soil796|Soil796.peg.1364 | -
MNXR97413_c | 1,4-dihydroxy-2-napthoyl-CoA + H2O -> H+ + CoA + 1,4-Dihydroxy-2-naphthoate | cytosol | - | Soil796|Soil796.peg.1364 or (Soil796|Soil796.peg.1365 and Soil796|Soil796.peg.1366) | -
MNXR102012_c | O-Succinylbenzoyl-CoA -> CoA + 1,4-Dihydroxy-2-naphthoate | cytosol | - | Soil796|Soil796.peg.4635 | -
MNXR142014_c | CoA + O-Succinylbenzoate + ATP -> H+ + Diphosphate + AMP + Succinylbenzoyl CoA | cytosol | - | Soil796|Soil796.peg.612 | -
MNXR142018_c | Succinylbenzoyl CoA -> CoA + 1,4-Dihydroxy-2-naphthoate | cytosol | - | Soil796|Soil796.peg.1533 | -
MNXR99561_c | 4 H+ + 4 Fe2+ + O2 <-> 4 Fe3+ + 2 H2O | cytosol | - | Soil796|Soil796.peg.1730 | -
MNXR94783_c | H+ + NADH + 2-Dehydro-D-gluconate -> D-Gluconate + NAD+ | cytosol | - | Soil796|Soil796.peg.724 | -
MNXR94784_c | H+ + 2-Dehydro-D-gluconate + NADPH -> D-Gluconate + NADP+ | cytosol | - | Soil796|Soil796.peg.2203 or Soil796|Soil796.peg.4301 | -
MNXR95031_c | H2O + P-methylbenzaldehyde + NAD+ -> 2 H+ + NADH + P-toluate | cytosol | - | - | -
MNXR103333_c | H+ + NADH + P-toluate + O2 -> Cis-1,2-Dihydroxy-4-methylcyclohexa-3,5-diene-1-carboxylate + NAD+ | cytosol | - | Soil796|Soil796.peg.2697 or Soil796|Soil796.peg.4170 | -
MNXR97355_c | Cis-1,2-Dihydroxy-4-methylcyclohexa-3,5-diene-1-carboxylate + NAD+ -> NADH + CO2 + 4-Methylcatechol | cytosol | - | - | -
MNXR139352_c | H+ + P-toluate + O2 + NADPH <-> Cis-1,2-Dihydroxy-4-methylcyclohexa-3,5-diene-1-carboxylate + NADP+ | cytosol | - | Soil796|Soil796.peg.2152 | -
MNXR139350_c | H2O + P-methylbenzaldehyde + NADP+ <-> H+ + P-toluate + NADPH | cytosol | - | Soil796|Soil796.peg.4128 or Soil796|Soil796.peg.1415 | -
MNXR95377_c | H2O + N2-Acetyl-L-ornithine -> Acetate + Ornithine | cytosol | - | Soil796|Soil796.peg.2440 | -
MNXR138013_c | CoA + H2O -> 2 H+ + Adenosine 3',5'-bisphosphate + Pantetheine 4'-phosphate | cytosol | - | Soil796|Soil796.peg.2433 | -
MNXR95450_c | AMP + ATP <-> 2 ADP | cytosol | - | Soil796|Soil796.peg.1799 | -
MNXR95452_c | AMP + GTP <-> GDP + ADP | cytosol | - | Soil796|Soil796.peg.1917 or Soil796|Soil796.peg.3419 or Soil796|Soil796.peg.4741 or Soil796|Soil796.peg.681 | -
MNXR95444_c | ATP -> Diphosphate + CAMP | cytosol | - | Soil796|Soil796.peg.469 | -
MNXR95886_c | H2O + CAMP -> H+ + AMP | cytosol | - | - | -
MNXR95546_c | H2O + N-Acetyl-D-glucosamine(anhydrous)N-Acetylmuramyl-tetrapeptide -> N-Acetyl-D-glucosamine(anhydrous)N-Acetylmuramic acid + L-alanine-D-glutamate-meso-2,6-diaminoheptanedioate-D-alanine | cytosol | - | - | -
MNXR95550_c | H2O + N-Acetyl-D-glucosamine(anhydrous)N-Acetylmuramic acid -> N-Acetyl-D-glucosamine + 1,6-anhydrous-N-Acetylmuramate | cytosol | - | Soil796|Soil796.peg.1480 or Soil796|Soil796.peg.3657 or Soil796|Soil796.peg.639 or Soil796|Soil796.peg.976 | -
MNXR95249_c | N-Acetyl-D-glucosamine + ATP -> H+ + N-Acetyl-D-glucosamine 6-phosphate + ADP | cytosol | - | Soil796|Soil796.peg.4138 | -
MNXR95840_c | H2O + ATP + 1,6-anhydrous-N-Acetylmuramate -> H+ + ADP + N-acetylmuramate 6-phosphate | cytosol | - | Soil796|Soil796.peg.1738 | -
MNXR95273_c | H2O + N-acetylmuramate 6-phosphate -> D-Lactate + N-Acetyl-D-glucosamine 6-phosphate | cytosol | - | Soil796|Soil796.peg.1414 or Soil796|Soil796.peg.1659 or Soil796|Soil796.peg.2041 | -
MNXR95547_c | H2O + N-Acetyl-D-glucosamine(anhydrous)N-Acetylmuramyl-tetrapeptide -> D-Alanine + N-Acetyl-D-glucosamine(anhydrous)N-Acetylmuramyl-tripeptide | cytosol | - | Soil796|Soil796.peg.1480 | -
MNXR95543_c | H2O + N-Acetyl-D-glucosamine(anhydrous)N-Acetylmuramyl-tripeptide -> N-Acetyl-D-glucosamine(anhydrous)N-Acetylmuramic acid + L-alanine-D-glutamate-meso-2,6-diaminoheptanedioate | cytosol | - | - | -
MNXR95548_c | H2O + N-Acetyl-D-glucosamine(anhydrous)N-Acetylmuramyl-tetrapeptide -> N-Acetyl-D-glucosamine + 1,6-anhydrous-N-Acetylmuramyl-tetrapeptide | cytosol | - | Soil796|Soil796.peg.1480 | -
MNXR95793_c | H2O + 1,6-anhydrous-N-Acetylmuramyl-tetrapeptide -> L-alanine-D-glutamate-meso-2,6-diaminoheptanedioate-D-alanine + 1,6-anhydrous-N-Acetylmuramate | cytosol | - | Soil796|Soil796.peg.2320 or Soil796|Soil796.peg.2964 or Soil796|Soil796.peg.298 | -
MNXR95794_c | H2O + 1,6-anhydrous-N-Acetylmuramyl-tetrapeptide -> D-Alanine + 1,6-anhydrous-N-Acetylmuramyl-tripeptide | cytosol | - | Soil796|Soil796.peg.3266 | -
MNXR95792_c | H2O + 1,6-anhydrous-N-Acetylmuramyl-tripeptide -> L-alanine-D-glutamate-meso-2,6-diaminoheptanedioate + 1,6-anhydrous-N-Acetylmuramate | cytosol | - | - | -
MNXR95751_c | H2O + NAD+ + Propanal -> 2 H+ + NADH + Propionate (n-C3:0) | cytosol | - | Soil796|Soil796.peg.2710 | -
MNXR95754_c | H2O + NADP+ + Propanal -> 2 H+ + Propionate (n-C3:0) + NADPH | cytosol | - | Soil796|Soil796.peg.3471 | -
MNXR96130_c | H+ + H2O + ATP -> Ammonium + ITP | cytosol | - | Soil796|Soil796.peg.2072 or Soil796|Soil796.peg.4364 | -
MNXR96359_c | H+ + NADH + Benzoate + O2 -> Cis-1,2-Dihydroxycyclohexa-3,5-diene-1-carboxylate + NAD+ | cytosol | - | Soil796|Soil796.peg.1519 or Soil796|Soil796.peg.3458 | -
MNXR96366_c | Cis-1,2-Dihydroxycyclohexa-3,5-diene-1-carboxylate + NAD+ -> NADH + CO2 + Catechol | cytosol | - | Soil796|Soil796.peg.2556 or (Soil796|Soil796.peg.2556 and Soil796|Soil796.peg.3789) | -
MNXR96466_c | Cobinamide + H2O + ATP -> Diphosphate + Phosphate + Adenosyl cobinamide | cytosol | - | Soil796|Soil796.peg.256 or Soil796|Soil796.peg.4181 | -
MNXR138162_c | H2O + ATP + Cob(I)alamin -> Diphosphate + Adenosylcobalamin + Phosphate | cytosol | - | Soil796|Soil796.peg.3570 | -
MNXR96697_c | NAD+ + Choline -> H+ + NADH + Betaine aldehyde | cytosol | - | Soil796|Soil796.peg.1345 | -
MNXR96827_c | Carbon monoxide + H2O + 2 Ferredoxin (oxidized) 2[4Fe-4S] -> 2 H+ + CO2 + 2 Ferredoxin (reduced) 2[4Fe-4S] | cytosol | - | (Soil796|Soil796.peg.1846 and Soil796|Soil796.peg.510) or (Soil796|Soil796.peg.2347 and Soil796|Soil796.peg.509) or (Soil796|Soil796.peg.509 and Soil796|Soil796.peg.510) or (Soil796|Soil796.peg.2347 and Soil796|Soil796.peg.2348 and Soil796|Soil796.peg.2349) | -
MNXR126297_c | H2O + GTP -> Diphosphate + Cyclic pyranopterin monophosphate | cytosol | - | Soil796|Soil796.peg.4560 | -
MNXR97091_c | ATP + 1,2-Diacyl-sn-glycerol (didodecanoyl, n-C12:0) -> H+ + ADP + 1,2-didodecanoyl-sn-glycerol 3-phosphate | cytosol | - | Soil796|Soil796.peg.2588 | -
MNXR97092_c | 1,2-Diacyl-sn-glycerol (ditetradecanoyl, n-C14:0) + ATP -> H+ + 1,2-ditetradecanoyl-sn-glycerol 3-phosphate + ADP | cytosol | - | Soil796|Soil796.peg.2588 | -
MNXR97093_c | ATP + 1,2-Diacyl-sn-glycerol (ditetradec-7-enoyl, n-C14:1) -> H+ + ADP + 1,2-ditetradec-7-enoyl-sn-glycerol 3-phosphate | cytosol | - | Soil796|Soil796.peg.2588 | -
MNXR97094_c | ATP + 1,2-Diacyl-sn-glycerol (dihexadecanoyl, n-C16:0) -> H+ + 1,2-dihexadecanoyl-sn-glycerol 3-phosphate + ADP | cytosol | - | Soil796|Soil796.peg.1574 or Soil796|Soil796.peg.4815 | -
MNXR97097_c | ATP + 1,2-Diacyl-sn-glycerol (dihexadec-9-enoyl, n-C16:1) -> H+ + ADP + 1,2-dihexadec-9-enoyl-sn-glycerol 3-phosphate | cytosol | - | - | -
MNXR97098_c | ATP + 1,2-Diacyl-sn-glycerol (dioctadecanoyl, n-C18:0) -> H+ + 1,2-dioctadecanoyl-sn-glycerol 3-phosphate + ADP | cytosol | - | Soil796|Soil796.peg.4781 | -
MNXR97100_c | ATP + 1,2-Diacyl-sn-glycerol (dioctadec-11-enoyl, n-C18:1) -> H+ + ADP + 1,2-dioctadec-11-enoyl-sn-glycerol 3-phosphate | cytosol | - | Soil796|Soil796.peg.3056 | -
MNXR97353_c | 2 GTP -> 2 Diphosphate + Cyclic diguanosine monophosphate | cytosol | - | Soil796|Soil796.peg.732 | -
MNXR96524_c | H2O + Cyclic diguanosine monophosphate -> H+ + 5-Phosphoguanylyl(3->5)guanosine | cytosol | - | Soil796|Soil796.peg.3082 | -
MNXR101036_c | H2O + 5-Phosphoguanylyl(3->5)guanosine -> H+ + 2 GMP | cytosol | - | Soil796|Soil796.peg.1288 or Soil796|Soil796.peg.756 | -
MNXR97418_c | Ubiquinone-8 + (S)-Dihydroorotate -> Ubiquinol-8 + Orotate | cytosol | - | Soil796|Soil796.peg.1361 | -
MNXR97426_c | (S)-Dihydroorotate + O2 -> Hydrogen peroxide + Orotate | cytosol | - | Soil796|Soil796.peg.3982 | -
MNXR99130_c | H2O + Tetradecenoyl-CoA (n-C14:1CoA) -> H+ + CoA + Tetradecenoate (n-C14:1) | cytosol | - | Soil796|Soil796.peg.1198 | -
MNXR99561_e | 4 H+ + 4 Fe2+ + O2 -> 4 Fe3+ + 2 H2O | extracellular space | - | Soil796|Soil796.peg.3198 or Soil796|Soil796.peg.904 | -
MNXR138491_c | H2O + GTP -> H+ + Formate + 2-Amino-4-hydroxy-6-(erythro-1,2,3-trihydroxypropyl)dihydropteridine triphosphate | cytosol | - | Soil796|Soil796.peg.1321 | -
MNXR138250_c | H2O + 2-Amino-4-hydroxy-6-(erythro-1,2,3-trihydroxypropyl)dihydropteridine triphosphate -> H+ + Diphosphate + Dihydroneopterin monophosphate | cytosol | - | - | -
MNXR126238_c | Dihydroneopterin monophosphate + H2O -> Dihydroneopterin + Phosphate | cytosol | - | Soil796|Soil796.peg.735 | -
MNXR100454_c | 3 H2O + GTP -> 2 H+ + Diphosphate + Formate + 2 5 Diamino 6 hydroxy 4 5 phosphoribosylamino pyrimidine | cytosol | - | none (spontaneous) | -
MNXR97430_c | H+ + H2O + 2 5 Diamino 6 hydroxy 4 5 phosphoribosylamino pyrimidine -> Ammonium + 5-Amino-6-(5'-phosphoribosylamino)uracil | cytosol | - | Soil796|Soil796.peg.1348 | -
MNXR95898_c | H+ + 5-Amino-6-(5'-phosphoribosylamino)uracil + NADPH -> 5-Amino-6-(5'-phosphoribitylamino)uracil + NADP+ | cytosol | - | Soil796|Soil796.peg.2578 or Soil796|Soil796.peg.2754 | -
MNXR96145_c | 5-Amino-6-(5'-phosphoribitylamino)uracil + H2O -> 4-(1-D-Ribitylamino)-5-aminouracil + Phosphate | cytosol | - | Soil796|Soil796.peg.4035 | -
MNXR100455_c | 3 H2O + GTP -> 2 H+ + Diphosphate + Formate + 2,5-Diamino-6-(ribosylamino)-4-(3H)-pyrimidinone 5'-phosphate | cytosol | - | Soil796|Soil796.peg.3419 | -
MNXR97435_c | H+ + H2O + 2,5-Diamino-6-(ribosylamino)-4-(3H)-pyrimidinone 5'-phosphate -> Ammonium + 5-Amino-6-(5'-phosphoribosylamino)uracil | cytosol | - | - | -
MNXR100458_c | 2 H2O + GTP -> 2 H+ + GMP + 2 Phosphate | cytosol | - | Soil796|Soil796.peg.1319 | -
MNXR100459_c | H+ + H2O + GTP -> Ammonium + XTP | cytosol | - | Soil796|Soil796.peg.1837 | -
MNXR138659_c | XTP + H2O -> H+ + Diphosphate + Xanthosine 5'-phosphate | cytosol | - | Soil796|Soil796.peg.2821 | -
MNXR102051_c | XTP + H2O -> H+ + Diphosphate + XMP | cytosol | - | Soil796|Soil796.peg.20 | -
MNXR100463_c | GTP -> Diphosphate + 3',5'-Cyclic GMP | cytosol | - | - | -
MNXR100078_c | H2O + 3',5'-Cyclic GMP -> H+ + GMP | cytosol | - | Soil796|Soil796.peg.2694 or Soil796|Soil796.peg.36 or (Soil796|Soil796.peg.1357 and Soil796|Soil796.peg.1702) | -
MNXR100544_c_2 | (S)-3-Hydroxyoctanoyl-CoA + NAD+ -> H+ + NADH + 3-Oxooctanoyl-CoA | cytosol | - | Soil796|Soil796.peg.5132 | -
MNXR95197_c_2 | CoA + 3-Oxooctanoyl-CoA -> Hexanoyl-CoA (n-C6:0CoA) + Acetyl-CoA | cytosol | - | Soil796|Soil796.peg.1202 or Soil796|Soil796.peg.4561 | -
MNXR109092_c | CoA + 3-Oxooctanoyl-CoA -> Acetyl-CoA + Hexanoyl CoA | cytosol | - | Soil796|Soil796.peg.2608 | -
MNXR100546_c_2 | (S)-3-Hydroxydodecanoyl-CoA + NAD+ -> H+ + NADH + 3-Oxododecanoyl-CoA | cytosol | - | - | -
MNXR95199_c_2 | CoA + 3-Oxododecanoyl-CoA -> Decanoyl-CoA (n-C10:0CoA) + Acetyl-CoA | cytosol | - | Soil796|Soil796.peg.1160 or Soil796|Soil796.peg.1278 or Soil796|Soil796.peg.2923 | -
MNXR95298_c | Decanoyl-CoA (n-C10:0CoA) + FAD <-> FADH2 + Trans-Dec-2-enoyl-CoA | cytosol | - | Soil796|Soil796.peg.1659 or Soil796|Soil796.peg.2015 or Soil796|Soil796.peg.2229 or Soil796|Soil796.peg.3535 or Soil796|Soil796.peg.3559 or Soil796|Soil796.peg.4053 or Soil796|Soil796.peg.4563 | -
MNXR95312_c | H+ + NADH + Trans-Dec-2-enoyl-CoA -> Decanoyl CoA + NAD+ | cytosol | - | Soil796|Soil796.peg.4352 or Soil796|Soil796.peg.2848 or Soil796|Soil796.peg.4317 or Soil796|Soil796.peg.2813 or Soil796|Soil796.peg.5028 or Soil796|Soil796.peg.1626 | -
MNXR118204_c | H+ + Decanoyl CoA + an oxidized electron-transfer flavoprotein -> Trans-Dec-2-enoyl-CoA + a reduced electron-transfer flavoprotein | cytosol | - | Soil796|Soil796.peg.1008 | -
MNXR97889_c | H2O + Trans-Dec-2-enoyl-CoA -> (S)-3-Hydroxydecanoyl-CoA | cytosol | - | Soil796|Soil796.peg.2501 | -
MNXR100545_c_2 | (S)-3-Hydroxydecanoyl-CoA + NAD+ -> H+ + NADH + 3-Oxodecanoyl-CoA | cytosol | - | Soil796|Soil796.peg.2552 or Soil796|Soil796.peg.4819 | -
MNXR95198_c_2 | CoA + 3-Oxodecanoyl-CoA -> Acetyl-CoA + Octanoyl-CoA (n-C8:0CoA) | cytosol | - | Soil796|Soil796.peg.1159 | -
MNXR109095_c | FAD + Decanoyl CoA <-> FADH2 + Trans-Dec-2-enoyl-CoA | cytosol | - | Soil796|Soil796.peg.640 | -
MNXR99127_c | Decanoyl-CoA (n-C10:0CoA) + H2O -> H+ + CoA + Decanoate (n-C10:0) | cytosol | - | Soil796|Soil796.peg.1198 or Soil796|Soil796.peg.1656 | -
MNXR95200_c | CoA + 3-Oxododecanoyl-CoA -> Acetyl-CoA + Decanoyl CoA | cytosol | - | Soil796|Soil796.peg.2158 or Soil796|Soil796.peg.1752 or Soil796|Soil796.peg.2096 or Soil796|Soil796.peg.2393 | -
MNXR100549_c | H+ + NADH + 3-Oxooctadecanoyl-CoA <-> (S)-3-Hydroxyoctadecanoyl-CoA + NAD+ | cytosol | - | none (spontaneous) | -
MNXR100670_c | H2O + 2-Hydroxy-5-methyl-cis,cis-muconic semialdehyde + NAD+ -> 2 H+ + NADH + 2-Hydroxy-5-methyl-cis,cis-muconate | cytosol | - | Soil796|Soil796.peg.2207 | -
MNXR95048_c | 2-Hydroxy-5-methyl-cis,cis-muconate <-> 2-oxo-5-methyl-cis-muconate | cytosol | - | Soil796|Soil796.peg.2596 | -
MNXR101000_e | H2O + Lactose -> D-Galactose + D-Glucose | extracellular space | - | - | -
MNXR101133_c | Dihydrolipoyl carrier protein LarG + NAD+ -> H+ + NADH + Lipoyl carrier protein LarG | cytosol | - | - | -
MNXR101426_e | Two linked disacharide pentapeptide murein units (uncrosslinked, middle of chain) -> D-Alanine + Two disacharide linked murein units, pentapeptide crosslinked tetrapeptide (A2pm->D-ala) (middle of chain) | extracellular space | - | Soil796|Soil796.peg.2362 | -
MNXR101429_e | H2O + Two disacharide linked murein units, pentapeptide crosslinked tetrapeptide (A2pm->D-ala) (middle of chain) -> D-Alanine + Two disacharide linked murein units, tetrapeptide corsslinked tetrapeptide (A2pm->D-ala) (middle of chain) | extracellular space | - | Soil796|Soil796.peg.2362 | -
MNXR101434_e | H2O + Two disacharide linked murein units, tetrapeptide corsslinked tetrapeptide (A2pm->D-ala) (middle of chain) -> Two linked disacharide tetrapeptide murein units (uncrosslinked, middle of chain) | extracellular space | - | - | -
MNXR101626_e | Two linked disacharide tetrapeptide murein units (uncrosslinked, middle of chain) -> 2 N-Acetyl-D-glucosamine(anhydrous)N-Acetylmuramyl-tetrapeptide | extracellular space | - | Soil796|Soil796.peg.4812 | -
MNXR101436_e | H2O + Two disacharide linked murein units, pentapeptide crosslinked tetrapeptide (A2pm->D-ala) (middle of chain) -> Two linked disacharide pentapeptide and tetrapeptide murein units (uncrosslinked, middle of chain) | extracellular space | - | Soil796|Soil796.peg.4771 | -
MNXR101432_e | H2O + Two linked disacharide pentapeptide and tetrapeptide murein units (uncrosslinked, middle of chain) -> D-Alanine + Two linked disacharide tetrapeptide murein units (uncrosslinked, middle of chain) | extracellular space | - | Soil796|Soil796.peg.2362 | -
MNXR101428_e | Three linked disacharide pentapeptide murein units (uncrosslinked, middle of chain) -> 2 D-Alanine + Three disacharide linked murein units (pentapeptide crosslinked tetrapeptide (A2pm->D-ala) tetrapeptide corsslinked tetrapeptide (A2pm->D-ala)) (middle of chain) | extracellular space | - | Soil796|Soil796.peg.2362 | -